Microbial metabolism in diverse environments - Psychrobacillus sp. L4
KEGG pathway psyu01120
Organism: Psychrobacillus sp. L4
Derived from the reference map by orthology, which does not show that the pathway is active here.
Only part of this genome's gene assignments is listed here.
Class: Pathway map

Reactions
(R)-Methylmalonyl-CoA <=> Succinyl-CoA (R00833, EC 5.4.99.2). Catalysed by methylmalonyl-CoA mutase: scpA (ACEPXG_10125).
Fumarate <=> (S)-Malate. (S)-Malate <=> Fumarate + H2O (R01082, EC 4.2.1.2). Catalysed by fumarate hydratase, class II: fumC (ACEPXG_16995).
Pyruvate <=> Oxaloacetate. ATP + Pyruvate + HCO3- <=> ADP + Orthophosphate + Oxaloacetate (R00344, EC 6.4.1.1). Catalysed by pyruvate carboxylase: pyc (ACEPXG_05645).
Succinate <=> Succinyl-CoA. ATP + Succinate + CoA <=> ADP + Orthophosphate + Succinyl-CoA (R00405, EC 6.2.1.5). Catalysed by succinyl-CoA synthetase alpha subunit: sucD (ACEPXG_06560); succinyl-CoA synthetase beta subunit: sucC (ACEPXG_06555).
Acetyl phosphate <=> Acetyl-CoA. Acetyl-CoA + Orthophosphate <=> CoA + Acetyl phosphate (R00230, EC 2.3.1.8). Catalysed by putative phosphotransacetylase: pduL (ACEPXG_18610).
Acetate <=> Acetyl-CoA. ATP + Acetate + CoA <=> AMP + Diphosphate + Acetyl-CoA (R00235, EC 6.2.1.1). Catalysed by acetyl-CoA synthetase: mbcS (ACEPXG_11920), acsA (ACEPXG_12000).
5-Carboxy-2-oxohept-3-enedioate <=> 2-Hydroxyhepta-2,4-dienedioate. 5-Carboxy-2-oxohept-3-enedioate <=> 2-Hydroxyhepta-2,4-dienedioate + CO2 (R04380, EC 4.1.1.68). Catalysed by 5-oxopent-3-ene-1,2,5-tricarboxylate decarboxylase / 2-hydroxyhepta-2,4-diene-1,7-dioate isomerase: ACEPXG_17640.
2-Hydroxyhepta-2,4-dienedioate <=> 2-Oxohept-3-enedioate. 2-Oxohept-3-enedioate <=> 2-Hydroxyhepta-2,4-dienedioate (R04134, EC 5.3.3.-). Catalysed by 5-oxopent-3-ene-1,2,5-tricarboxylate decarboxylase / 2-hydroxyhepta-2,4-diene-1,7-dioate isomerase: ACEPXG_17640.
Pyruvate <=> Phosphoenolpyruvate. ATP + Pyruvate <=> ADP + Phosphoenolpyruvate (R00200, EC 2.7.1.40). Catalysed by pyruvate kinase: pyk (ACEPXG_11810).
Pyruvate <=> Acetyl-CoA. Pyruvate + CoA + NAD+ <=> Acetyl-CoA + CO2 + NADH + H+ (R00209, EC 1.2.1.104). Catalysed by dihydrolipoyl dehydrogenase: lpdA (ACEPXG_10265).
2-Oxoglutarate <=> Succinyl-CoA. 2-Oxoglutarate + CoA + NAD+ <=> Succinyl-CoA + CO2 + NADH + H+ (R08549, EC 1.2.1.105). Catalysed by dihydrolipoyl dehydrogenase: lpdA.
L-Glutamyl-tRNA(Glu) <=> (S)-4-Amino-5-oxopentanoate. L-Glutamyl-tRNA(Glu) + NADPH + H+ <=> (S)-4-Amino-5-oxopentanoate + tRNA(Glu) + NADP+ (R04109, EC 1.2.1.70). Catalysed by glutamyl-tRNA reductase: hemA (ACEPXG_11305).
Urea <=> HCO3- + Ammonia. Urea + 2 H2O <=> HCO3- + 2 Ammonia (R13420, EC 3.5.1.5). Catalysed by urease subunit alpha: ureC (ACEPXG_16120).
2,3,4,5-Tetrahydrodipicolinate <=> (2S,4S)-4-Hydroxy-2,3,4,5-tetrahydrodipicolinate. 2,3,4,5-Tetrahydrodipicolinate + NAD+ + H2O <=> (2S,4S)-4-Hydroxy-2,3,4,5-tetrahydrodipicolinate + NADH + H+ (R04198, EC 1.17.1.8). Catalysed by 4-hydroxy-tetrahydrodipicolinate reductase: dapB (ACEPXG_07610).
2,3,4,5-Tetrahydrodipicolinate <=> (2S,4S)-4-Hydroxy-2,3,4,5-tetrahydrodipicolinate. 2,3,4,5-Tetrahydrodipicolinate + NADP+ + H2O <=> (2S,4S)-4-Hydroxy-2,3,4,5-tetrahydrodipicolinate + NADPH + H+ (R04199, EC 1.17.1.8). Catalysed by 4-hydroxy-tetrahydrodipicolinate reductase: dapB.
